# Porphyrin metabolism - Microbacterium sp. BH-3-3-3
KEGG pathway mih00860
Organism: Microbacterium sp. BH-3-3-3 (Prokaryotes > Bacteria > Actinomycetota > Microbacterium)
The steps and any description are KEGG's general ones. This genome's genes are matched to them by orthology.
Class: Metabolism > Metabolism of cofactors and vitamins

## Siroheme biosynthesis, glutamyl-tRNA => siroheme (module M00846, complete in this genome)
1. L-Glutamyl-tRNA(Glu) => (S)-4-Amino-5-oxopentanoate. L-Glutamyl-tRNA(Glu) + NADPH + H+ <=> (S)-4-Amino-5-oxopentanoate + tRNA(Glu) + NADP+ (R04109, EC 1.2.1.70). Catalysed by glutamyl-tRNA reductase: BJP65_10265.
2. (S)-4-Amino-5-oxopentanoate => 5-Aminolevulinate. 5-Aminolevulinate <=> (S)-4-Amino-5-oxopentanoate (R02272, EC 5.4.3.8). Catalysed by glutamate-1-semialdehyde 2,1-aminomutase: BJP65_10320.
3. 5-Aminolevulinate => Porphobilinogen. 2 5-Aminolevulinate <=> Porphobilinogen + 2 H2O (R00036, EC 4.2.1.24). Catalysed by porphobilinogen synthase: BJP65_10315.
4. Porphobilinogen => Hydroxymethylbilane. 4 Porphobilinogen + H2O <=> Hydroxymethylbilane + 4 Ammonia (R00084, EC 2.5.1.61). Catalysed by hydroxymethylbilane synthase: BJP65_10305.
5. Hydroxymethylbilane => Uroporphyrinogen III. Hydroxymethylbilane <=> Uroporphyrinogen III + H2O (R03165, EC 4.2.1.75). Catalysed by uroporphyrinogen-III synthase: BJP65_05320, BJP65_10310.
6. Uroporphyrinogen III => Precorrin 2. 2 S-Adenosyl-L-methionine + Uroporphyrinogen III <=> 2 S-Adenosyl-L-homocysteine + Precorrin 2 (R03194, EC 2.1.1.107). Catalysed by uroporphyrin-III C-methyltransferase / precorrin-2 dehydrogenase / sirohydrochlorin ferrochelatase: BJP65_05325.
7. Precorrin 2 => Sirohydrochlorin. Precorrin 2 + NAD+ <=> Sirohydrochlorin + NADH + H+ (R03947, EC 1.3.1.76). Catalysed by uroporphyrin-III C-methyltransferase / precorrin-2 dehydrogenase / sirohydrochlorin ferrochelatase: BJP65_05325.
8. Sirohydrochlorin => Siroheme. Siroheme + 2 H+ <=> Fe2+ + Sirohydrochlorin (R02864, EC 4.99.1.4). Catalysed by uroporphyrin-III C-methyltransferase / precorrin-2 dehydrogenase / sirohydrochlorin ferrochelatase: BJP65_05325.

## Heme biosynthesis, plants and bacteria, glutamate => heme (module M00121, partly present)
1. L-Glutamate => L-Glutamyl-tRNA(Glu). tRNA(Glu) + L-Glutamate + ATP <=> L-Glutamyl-tRNA(Glu) + Diphosphate + AMP (R05578, EC 6.1.1.17). Catalysed by glutamyl-tRNA synthetase: BJP65_15965.
2. L-Glutamyl-tRNA(Glu) => (S)-4-Amino-5-oxopentanoate. Reaction R04109 (BJP65_10265), as in step 1 of module M00846.
3. (S)-4-Amino-5-oxopentanoate => 5-Aminolevulinate. Reaction R02272 (BJP65_10320), as in step 2 of module M00846.
4. 5-Aminolevulinate => Porphobilinogen. Reaction R00036 (BJP65_10315), as in step 3 of module M00846.
5. Porphobilinogen => Hydroxymethylbilane. Reaction R00084 (BJP65_10305), as in step 4 of module M00846.
6. Hydroxymethylbilane => Uroporphyrinogen III. Reaction R03165 (BJP65_05320, BJP65_10310), as in step 5 of module M00846.
7. Uroporphyrinogen III => Coproporphyrinogen III. Uroporphyrinogen III <=> Coproporphyrinogen III + 4 CO2 (R03197, EC 4.1.1.37). Catalysed by uroporphyrinogen decarboxylase: BJP65_10270.
8. Coproporphyrinogen III => Protoporphyrinogen IX. Reaction R03220 or R06895. No gene is listed for this step.
9. Protoporphyrinogen IX => Protoporphyrin. Protoporphyrinogen IX + 3 Oxygen <=> Protoporphyrin + 3 Hydrogen peroxide (R03222, EC 1.3.3.4). Catalysed by protoporphyrinogen/coproporphyrinogen III oxidase: BJP65_10275.
10. Protoporphyrin => Heme. Protoporphyrin + Fe2+ <=> Heme + 2 H+ (R00310, EC 4.98.1.1). Catalysed by protoporphyrin/coproporphyrin ferrochelatase: BJP65_00455.

## Heme biosynthesis, bacteria, glutamyl-tRNA => coproporphyrin III => heme (module M00926, partly present)
1. L-Glutamyl-tRNA(Glu) => (S)-4-Amino-5-oxopentanoate. Reaction R04109 (BJP65_10265), as in step 1 of module M00846.
2. (S)-4-Amino-5-oxopentanoate => 5-Aminolevulinate. Reaction R02272 (BJP65_10320), as in step 2 of module M00846.
3. 5-Aminolevulinate => Porphobilinogen. Reaction R00036 (BJP65_10315), as in step 3 of module M00846.
4. Porphobilinogen => Hydroxymethylbilane. Reaction R00084 (BJP65_10305), as in step 4 of module M00846.
5. Hydroxymethylbilane => Uroporphyrinogen III. Reaction R03165 (BJP65_05320, BJP65_10310), as in step 5 of module M00846.
6. Uroporphyrinogen III => Coproporphyrinogen III. Reaction R03197 (BJP65_10270), as in step 7 of module M00121.
7. Coproporphyrinogen III => Coproporphyrin III. Coproporphyrinogen III + 3 Oxygen <=> Coproporphyrin III + 3 Hydrogen peroxide (R04178, EC 1.3.3.15). Catalysed by protoporphyrinogen/coproporphyrinogen III oxidase: BJP65_10275.
8. Coproporphyrin III => Fe-coproporphyrin III. Fe-coproporphyrin III + 2 H+ <=> Coproporphyrin III + Fe2+ (R11329, EC 4.99.1.9). Catalysed by protoporphyrin/coproporphyrin ferrochelatase: BJP65_00455.
9. Fe-coproporphyrin III => Heme. Reaction R11522. No gene is listed for this step.

## Further reactions
* Uroporphyrinogen I => Coproporphyrinogen I. Uroporphyrinogen I <=> Coproporphyrinogen I + 4 CO2 (R04972, EC 4.1.1.37). Catalysed by uroporphyrinogen decarboxylase: BJP65_10270.
* Fe2+ => Fe3+. Oxygen + 4 Fe2+ + 4 H+ <=> 4 Fe3+ + 2 H2O (R00078, EC 1.16.3.1). Catalysed by multicopper oxidase: BJP65_03100.
* Biliverdin => Bilirubin. Bilirubin + Oxidised coenzyme F420-(gamma-Glu)n <=> Biliverdin + Reduced coenzyme F420-(gamma-Glu)n (R12481, EC 1.3.98.-). Catalysed by F420H(2)-dependent biliverdin reductase: BJP65_06100.
* Heme => Heme O. Heme + H2O + trans,trans-Farnesyl diphosphate <=> Heme O + Diphosphate (R07411, EC 2.5.1.141). Catalysed by heme o synthase: BJP65_02110.
* Heme O => Heme A. Heme O + H2O + 2 Acceptor <=> Heme A + 2 Reduced acceptor (R07412, EC 1.17.99.9). Catalysed by heme a synthase: BJP65_02100.
* Heme => Biliverdin + Fe2+. Heme + 6 Reduced ferredoxin + 3 Oxygen + 6 H+ <=> Biliverdin + Fe2+ + CO + 6 Oxidized ferredoxin + 3 H2O (R11579, EC 1.14.15.20). Catalysed by heme oxygenase (biliverdin-producing, ferredoxin): BJP65_09580, BJP65_11040.

## Modules complete in this genome
* Siroheme biosynthesis, glutamyl-tRNA => siroheme (M00846)
